Cysteine Metabolism in Escherichia coli 042
Subsystem of Escherichia coli 042 (maitevs/proyecto_redes), a genome-scale metabolic model of Escherichia coli 042. It holds 8 reactions and 21 genes.
The model file names no subsystems; reactions are grouped by the subsystem or pathway that their identifiers have in BiGG, VMH, KEGG or MetaCyc, so a group may be only a fragment of its pathway.

- L-cysteinylglycine + H2O => L-cysteine + Glycine in the cytosol. Alanyl Aminopeptidase (Cys-Gly) (EC 3.4.11.1, 3.4.11.2, 3.4.11.23), encoded by (EC042_RS00885 or WP_001018194.1) or EC042_RS25260 or EC042_RS13925 or EC042_RS05365 or EC042_RS01590 or EC042_RS04810 or (EC042_RS14585 or WP_000133560.1) or (EC042_RS25800 or EC042_RS04810).
- 2-Oxoglutarate + L-cysteine + H+ <=> L-glutamate + 3-mercaptopyruvate in the cytosol. Cysteine Transaminase (EC 2.6.1.1, 2.6.1.3), encoded by WP_000612068.1.
- Hydrogen cyanide + 3-mercaptopyruvate => H+ + Pyruvate + Thiocyanate in the cytosol. 3-Mercaptopyruvate Sulfurtransferase (EC 2.8.1.2), encoded by WP_000951213.1 or EC042_RS04510.
- L-cysteine + H2O => Hydrosulfide + Ammonium + Pyruvate in the cytosol. Cysteine Desulfhydrase (EC 4.4.1.1, 4.4.1.28, 4.4.1.8), encoded by EC042_RS17590.
- O-Acetylserine + Hydrosulfide => Acetate + L-cysteine + H+ in the cytosol. Cysteine synthase (EC 2.5.1.47, 2.5.1.65), encoded by 216592.3.2744_5.peg or 216592.3.2752_7.peg.
- H2O + Adenosine 3,5-bismonophosphate(4-) => AMP + phosphate in the cytosol. 3', 5'-Bisphosphate Nucleotidase (EC 3.1.3.7, 3.1.3.97), encoded by EC042_RS25050.
- ATP-energy + GTP + H2O + Sulfate => 5-adenylyl sulfate(2-) + GDP + phosphate + Diphosphate in the cytosol. Sulfate adenyltransferase (EC 2.7.7.4), encoded by EC042_RS15760 and (WP_000372392.1 or EC042_RS15765).
- 5-adenylyl sulfate(2-) + ATP-energy => ADP + H+ + Phosphoadenosine phosphosulfate in the cytosol. Adenylyl-Sulfate Kinase (EC 2.7.1.25), encoded by 216592.3.3076.peg.